Pathway: Aminobenzoate degradation - Streptomyces sp. HU2014
KEGG pathway sthu00627
Organism: Streptomyces sp. HU2014 (Prokaryotes > Bacteria > Actinomycetota > Streptomyces)
The steps and any description are KEGG's general ones. This genome's genes are matched to them by orthology.
Only part of this genome's gene assignments is listed here.
Class: Metabolism > Xenobiotics biodegradation and metabolism

Reactions
* 4-Hydroxyphenylglyoxylate => 4-Hydroxybenzaldehyde. 4-Hydroxyphenylglyoxylate <=> 4-Hydroxybenzaldehyde + CO2 (R02672, EC 4.1.1.7). Catalysed by benzoylformate decarboxylase: mdlC (M1P56_10435).
* alpha-Oxo-benzeneacetic acid => Benzaldehyde. alpha-Oxo-benzeneacetic acid <=> Benzaldehyde + CO2 (R01764, EC 4.1.1.7). Catalysed by benzoylformate decarboxylase: mdlC.
* Crotonoyl-CoA => (S)-3-Hydroxybutanoyl-CoA. (S)-3-Hydroxybutanoyl-CoA <=> Crotonoyl-CoA + H2O (R03026, EC 4.2.1.17). Catalysed by enoyl-CoA hydratase: M1P56_27255.
